A KEGG organism pathway
Organism: Serratia sp. NGAS9 (Prokaryotes > Bacteria > Enterobacteria > Serratia)
The steps and any description are KEGG's general ones. This genome's genes are matched to them by orthology.
Only part of this genome's gene assignments is listed here.

Reaction sequence 1 (genes listed for only part of it)
1) L-Glutamate => L-Glutamyl-tRNA(Glu). tRNA(Glu) + L-Glutamate + ATP <=> L-Glutamyl-tRNA(Glu) + Diphosphate + AMP (R05578, EC 6.1.1.17). Catalysed by glutamyl-tRNA synthetase: gltX (GUC32_17615).
2) L-Glutamyl-tRNA(Glu) => (S)-4-Amino-5-oxopentanoate. L-Glutamyl-tRNA(Glu) + NADPH + H+ <=> (S)-4-Amino-5-oxopentanoate + tRNA(Glu) + NADP+ (R04109, EC 1.2.1.70). Catalysed by glutamyl-tRNA reductase: hemA (GUC32_09795).
3) (S)-4-Amino-5-oxopentanoate => 5-Aminolevulinate. 5-Aminolevulinate <=> (S)-4-Amino-5-oxopentanoate (R02272, EC 5.4.3.8). Catalysed by glutamate-1-semialdehyde 2,1-aminomutase: hemL (GUC32_03570).
4) 5-Aminolevulinate => Porphobilinogen. 2 5-Aminolevulinate <=> Porphobilinogen + 2 H2O (R00036, EC 4.2.1.24). Catalysed by porphobilinogen synthase: hemB (GUC32_01140).
5) Porphobilinogen => Hydroxymethylbilane. 4 Porphobilinogen + H2O <=> Hydroxymethylbilane + 4 Ammonia (R00084, EC 2.5.1.61). Catalysed by hydroxymethylbilane synthase: hemC (GUC32_00790).
6) Hydroxymethylbilane => Uroporphyrinogen III. Hydroxymethylbilane <=> Uroporphyrinogen III + H2O (R03165, EC 4.2.1.75). Catalysed by uroporphyrinogen-III synthase: hemD (GUC32_00785).
7) Uroporphyrinogen III => Coproporphyrinogen III. Uroporphyrinogen III <=> Coproporphyrinogen III + 4 CO2 (R03197, EC 4.1.1.37). Catalysed by uroporphyrinogen decarboxylase: hemE (GUC32_01370).
8) Coproporphyrinogen III => Protoporphyrinogen IX. Coproporphyrinogen III + Oxygen <=> Protoporphyrinogen IX + 2 CO2 + 2 H2O (R03220, EC 1.3.3.3). Catalysed by coproporphyrinogen III oxidase: hemF (GUC32_17820). Alternatively: Coproporphyrinogen III + 2 S-Adenosyl-L-methionine <=> Protoporphyrinogen IX + 2 CO2 + 2 L-Methionine + 2 5'-Deoxyadenosine (R06895, EC 1.3.98.3). Catalysed by oxygen-independent coproporphyrinogen III oxidase: hemN (GUC32_24030).
9) Protoporphyrinogen IX => Protoporphyrin. Protoporphyrinogen IX + 3 Quinone <=> Protoporphyrin + 3 Hydroquinone (R09489, EC 1.3.5.3). Catalysed by menaquinone-dependent protoporphyrinogen oxidase: hemG (GUC32_01195).
10) Protoporphyrin => Heme. Reaction R00310.

Reaction sequence 2
1) L-Glutamyl-tRNA(Glu) => (S)-4-Amino-5-oxopentanoate. Reaction R04109 (hemA), as in step 2 of reaction sequence 1.
2) (S)-4-Amino-5-oxopentanoate => 5-Aminolevulinate. Reaction R02272 (hemL), as in step 3 of reaction sequence 1.
3) 5-Aminolevulinate => Porphobilinogen. Reaction R00036 (hemB), as in step 4 of reaction sequence 1.
4) Porphobilinogen => Hydroxymethylbilane. Reaction R00084 (hemC), as in step 5 of reaction sequence 1.
5) Hydroxymethylbilane => Uroporphyrinogen III. Reaction R03165 (hemD), as in step 6 of reaction sequence 1.
6) Uroporphyrinogen III => Precorrin 2. 2 S-Adenosyl-L-methionine + Uroporphyrinogen III <=> 2 S-Adenosyl-L-homocysteine + Precorrin 2 (R03194, EC 2.1.1.107). Catalysed by uroporphyrin-III C-methyltransferase / precorrin-2 dehydrogenase / sirohydrochlorin ferrochelatase: cobA (GUC32_03715), cobA (GUC32_22755); uroporphyrin-III C-methyltransferase: hemX (GUC32_00780).
7) Precorrin 2 => Sirohydrochlorin. Precorrin 2 + NAD+ <=> Sirohydrochlorin + NADH + H+ (R03947, EC 1.3.1.76). Catalysed by uroporphyrin-III C-methyltransferase / precorrin-2 dehydrogenase / sirohydrochlorin ferrochelatase: cobA.
8) Sirohydrochlorin => Siroheme. Siroheme + 2 H+ <=> Fe2+ + Sirohydrochlorin (R02864, EC 4.99.1.4). Catalysed by uroporphyrin-III C-methyltransferase / precorrin-2 dehydrogenase / sirohydrochlorin ferrochelatase: cobA.

Further reactions
Cob(II)yrinate a,c diamide => Adenosyl cobyrinate a,c diamide. 2 ATP + 2 Cob(II)yrinate a,c diamide + [Reduced NADPH---hemoprotein reductase] <=> 2 Triphosphate + 2 Adenosyl cobyrinate a,c diamide + [Oxidized NADPH---hemoprotein reductase] (R12184, EC 2.5.1.17). Catalysed by cob(I)alamin adenosyltransferase: cobO (GUC32_13120).
Glycine => 5-Aminolevulinate. Succinyl-CoA + Glycine <=> 5-Aminolevulinate + CoA + CO2 (R00830, EC 2.3.1.37). Catalysed by 5-aminolevulinate synthase: hemA (GUC32_08860).
Cob(I)yrinate a,c diamide => Adenosyl cobyrinate a,c diamide. Cob(I)yrinate a,c diamide + ATP <=> Adenosyl cobyrinate a,c diamide + Triphosphate (R05220, EC 2.5.1.17). Catalysed by cob(I)alamin adenosyltransferase: cobO.
Uroporphyrinogen I => Coproporphyrinogen I. Uroporphyrinogen I <=> Coproporphyrinogen I + 4 CO2 (R04972, EC 4.1.1.37). Catalysed by uroporphyrinogen decarboxylase: hemE.
Heme => Heme O. Heme + H2O + trans,trans-Farnesyl diphosphate <=> Heme O + Diphosphate (R07411, EC 2.5.1.141). Catalysed by heme o synthase: cyoE (GUC32_04780).
Cob(I)alamin => Cobamide coenzyme. ATP + Cob(I)alamin <=> Triphosphate + Cobamide coenzyme (R01492, EC 2.5.1.17). Catalysed by cob(I)alamin adenosyltransferase: cobO.
Cobinamide => Adenosyl cobinamide. ATP + Cobinamide <=> Triphosphate + Adenosyl cobinamide (R07268, EC 2.5.1.17). Catalysed by cob(I)alamin adenosyltransferase: cobO.

Name of this pathway: Porphyrin metabolism - Serratia sp. NGAS9
KEGG pathway sern00860
Class: Metabolism > Metabolism of cofactors and vitamins

Porphyrins are a group of chemical compounds with the backbone ring structure consisting of four linked pyrrole units. Metal complexes of porphyrins, as well as those of corrinoids with the one-carbon shorter ring structure, play important biological roles. They include iron-containing heme, magnesium-containing chlorophyll, nickel-containing coenzyme F430 and cobalt-containing cobamide (such as vitamin B12 coenzyme) as shown in this map.

Modules complete in this genome
Heme biosynthesis, plants and bacteria, glutamate => heme (M00121)
Siroheme biosynthesis, glutamyl-tRNA => siroheme (M00846)
